biotin biosynthesis I in Flavobacterium sp.
Subsystem of Flavobacterium_sp__A33_bc77__testmultiplegenomes_RAST_fbamodel_SEED_model (TheMEMOLab/SalmonMicrobialGenomeAtlas_SMGA), a genome-scale metabolic model of Flavobacterium sp.. It holds 8 reactions and 9 genes.
The model file names no subsystems; reactions are grouped by the subsystem or pathway that their identifiers have in BiGG, VMH, KEGG or MetaCyc, so a group may be only a fragment of its pathway.

- Malonyl-acyl-carrierprotein- + Malonyl-acp-methyl-ester <-> CO2 + ACP + 3-Ketoglutaryl-ACP-methyl-ester in the cytosol_0. 3 oxo glutaryl acp methyl ester synthase, encoded by Flavobacterium_sp._A33_bc77__testmultiplegenomes.RAST.CDS.654 or (Flavobacterium_sp._A33_bc77__testmultiplegenomes.RAST.CDS.2344 or Flavobacterium_sp._A33_bc77__testmultiplegenomes.RAST.CDS.2743).
- NADPH + H+ + 3-Ketoglutaryl-ACP-methyl-ester <-> NADP + 3-Hydroxyglutaryl-ACP-methyl-ester in the cytosol_0. 3-oxo-glutaryl-[acp] methyl ester reductase (EC 1.1.1.100), encoded by Flavobacterium_sp._A33_bc77__testmultiplegenomes.RAST.CDS.722.
- 3-Hydroxyglutaryl-ACP-methyl-ester -> H2O + Enoylglutaryl-ACP-methyl-esters in the cytosol_0. RXN-11477 (EC 4.2.1.59), encoded by Flavobacterium_sp._A33_bc77__testmultiplegenomes.RAST.CDS.655 or Flavobacterium_sp._A33_bc77__testmultiplegenomes.RAST.CDS.730.
- NADPH + H+ + Enoylglutaryl-ACP-methyl-esters <-> NADP + Glutaryl-ACP-methyl-esters in the cytosol_0. RXN-11478 (EC 1.3.1.10), encoded by Flavobacterium_sp._A33_bc77__testmultiplegenomes.RAST.CDS.1252 or Flavobacterium_sp._A33_bc77__testmultiplegenomes.RAST.CDS.1250.
- Malonyl-acyl-carrierprotein- + Glutaryl-ACP-methyl-esters -> CO2 + ACP + 3-Ketopimeloyl-ACP-methyl-esters in the cytosol_0. RXN-11479 (EC 2.3.1.41), encoded by Flavobacterium_sp._A33_bc77__testmultiplegenomes.RAST.CDS.654.
- NADPH + H+ + 3-Ketopimeloyl-ACP-methyl-esters <-> NADP + 3-hydroxypimeloyl-ACP-methyl-esters in the cytosol_0. 3-oxo-pimeloyl-[acp] methyl ester reductase (EC 1.1.1.100), encoded by Flavobacterium_sp._A33_bc77__testmultiplegenomes.RAST.CDS.722.
- 3-hydroxypimeloyl-ACP-methyl-esters -> H2O + Enoylpimeloyl-ACP-methyl-esters in the cytosol_0. RXN-11481 (EC 4.2.1.59), encoded by Flavobacterium_sp._A33_bc77__testmultiplegenomes.RAST.CDS.730 or Flavobacterium_sp._A33_bc77__testmultiplegenomes.RAST.CDS.655.
- 2 S-Adenosyl-L-methionine + L-Cysteine + Dethiobiotin -> L-Alanine + 2 L-Methionine + BIOT + 2 5'-Deoxyadenosine in the cytosol_0. biotin synthase (EC 2.8.1.6), encoded by Flavobacterium_sp._A33_bc77__testmultiplegenomes.RAST.CDS.2747.